L_lactis_310 (DriesClose/Validation-PaRMMoSaHN): chorismate biosynthesis from 3-dehydroquinate
Organism: an organism or community that the file does not name
6 reactions and 5 genes.

1. ATP:shikimate 3-phosphotransferase (rxn01739_c0), EC 2.7.1.71
   ATP + Shikimate => H+ + ADP + 3-phosphoshikimate  (cytosol)
   Genes: MAHDIM_09915
   KEGG R02412; MetaNetX MNXR104379

2. Phosphoenolpyruvate:3-phosphoshikimate 5-O-(1-carboxyvinyl)-transferase (rxn02476_c0), EC 2.5.1.19
   Phosphoenolpyruvate + 3-phosphoshikimate <=> Phosphate + 5-O--1-Carboxyvinyl-3-phosphoshikimate  (cytosol)
   Genes: MAHDIM_09920
   KEGG R03460; MetaNetX MNXR103226

3. 5-O-(1-Carboxyvinyl)-3-phosphoshikimate phosphate-lyase (chorismate-forming) (rxn01255_c0), EC 4.2.3.5, 4.6.1.4
   5-O--1-Carboxyvinyl-3-phosphoshikimate => Phosphate + Chorismate  (cytosol)
   Genes: MAHDIM_09965
   KEGG R01714; MetaNetX MNXR96709

4. Shikimate:NADP+ 3-oxidoreductase (rxn01740_c0), EC 1.1.1.25
   NADP + Shikimate <=> H+ + NADPH + 3-Dehydroshikimate  (cytosol)
   Genes: MAHDIM_09990
   KEGG R02413; MetaNetX MNXR104378

5. Shikimate:NADP+ 5-oxidoreductase (rxn01741_c0), EC 1.1.1.25
   NADP + Shikimate <=> H+ + NADPH + 5-Dehydroshikimate  (cytosol)
   Genes: MAHDIM_09990

6. 3-Dehydroquinate hydro-lyase (rxn02213_c0), EC 4.2.1.10
   5-Dehydroquinate => H2O + 3-Dehydroshikimate  (cytosol)
   Genes: MAHDIM_09260
   KEGG R03084; MetaNetX MNXR97449